Streptomycin biosynthesis in Clostridium acetobutylicum ATCC 824
Subsystem of Clostridium_acetobutylicum_ATCC_824_SEED_model (MartinsMednis/ModeRator), a genome-scale metabolic model of Clostridium acetobutylicum ATCC 824. It holds 5 reactions and 8 genes.
The model file names no subsystems; reactions are grouped by the subsystem or pathway that their identifiers have in BiGG, VMH, KEGG or MetaCyc, so a group may be only a fragment of its pathway.

reaction | equation | compartment | EC | gene rule | PMID
rxn02003: dTDP-6-deoxy-L-mannose:NADP+ 4-oxidoreductase | NADP + dTDP-rhamnose <-> NADPH + H+ + dTDP-4-oxo-L-rhamnose | cytosol | 1.1.1.133 | (peg.120) or (peg.2460) | -
rxn02000: dTDP-4-dehydro-6-deoxy-D-glucose 3,5-epimerase | dTDP-4-oxo-6-deoxy-D-glucose <-> dTDP-4-oxo-L-rhamnose | cytosol | 5.1.3.13 | peg.2476 | -
rxn00216: ATP:D-glucose 6-phosphotransferase | ATP + D-Glucose <-> ADP + D-glucose-6-phosphate | cytosol | 2.7.1.1 | peg.2749 | -
rxn01675: dTTP:alpha-D-glucose-1-phosphate thymidylyltransferase | Glucose-1-phosphate + TTP <-> PPi + dTDPglucose | cytosol | 2.7.7.24 | peg.2478 | -
rxn01997: dTDPglucose 4,6-hydro-lyase | dTDPglucose -> H2O + dTDP-4-oxo-6-deoxy-D-glucose | cytosol | 4.2.1.46 | (peg.2477 and peg.2479) or (peg.959) | -